One subsystem of Limosilactobacillus_ingluviei_MAG_02_testmultiplegenomes (TheMEMOLab/SalmonMicrobialGenomeAtlas_SMGA), a genome-scale metabolic model of Limosilactobacillus ingluviei: 10 reactions and 17 genes.
The model file names no subsystems; reactions are grouped by the subsystem or pathway that their identifiers have in BiGG, VMH, KEGG or MetaCyc, so a group may be only a fragment of its pathway.

reaction | equation | compartment | EC | gene rule | PMID
2 phospho D glycerate hydro lyase phosphoenolpyruvate forming | D-Glycerate 2-phosphate <=> H2O + Phosphoenolpyruvate | cytosol | 4.2.1.11 | Limosilactobacillus_ingluviei_MAG_02__testmultiplegenomes.RAST.CDS.141 | -
S Lactate NAD plus oxidoreductase | Nicotinamide adenine dinucleotide + L-Lactate <=> H+ + Pyruvate + Nicotinamide adenine dinucleotide - reduced | cytosol | 1.1.1.27 | Limosilactobacillus_ingluviei_MAG_02__testmultiplegenomes.RAST.CDS.32 or Limosilactobacillus_ingluviei_MAG_02__testmultiplegenomes.RAST.CDS.315 or Limosilactobacillus_ingluviei_MAG_02__testmultiplegenomes.RAST.CDS.1072 | -
pyruvate thiamin diphosphate acetaldehydetransferase decarboxylating | H+ + Pyruvate + Thiamine diphosphate => CO2 + Hydroxy ethyl Thiamin diphosphate | cytosol | 1.2.4.1, 2.2.1.6, 4.1.1.1 | Limosilactobacillus_ingluviei_MAG_02__testmultiplegenomes.RAST.CDS.1209 or Limosilactobacillus_ingluviei_MAG_02__testmultiplegenomes.RAST.CDS.493 | -
ethanol NAD plus oxidoreductase | Nicotinamide adenine dinucleotide + Ethanol <=> H+ + Nicotinamide adenine dinucleotide - reduced + Acetaldehyde | cytosol | 1.1.1.1, 1.1.1.71 | Limosilactobacillus_ingluviei_MAG_02__testmultiplegenomes.RAST.CDS.870 or Limosilactobacillus_ingluviei_MAG_02__testmultiplegenomes.RAST.CDS.515 or Limosilactobacillus_ingluviei_MAG_02__testmultiplegenomes.RAST.CDS.942 | -
alpha D Glucose 1 phosphate 1 6 phosphomutase | D-Glucose 1-phosphate <=> D-Glucose 6-phosphate | cytosol | 5.4.2.2, 5.4.2.5 | Limosilactobacillus_ingluviei_MAG_02__testmultiplegenomes.RAST.CDS.959 | -
D glyceraldehyde 3 phosphate aldose ketose isomerase | Glyceraldehyde 3-phosphate <=> Dihydroxyacetone phosphate | cytosol | 5.3.1.1 | Limosilactobacillus_ingluviei_MAG_02__testmultiplegenomes.RAST.CDS.102 or Limosilactobacillus_ingluviei_MAG_02__testmultiplegenomes.RAST.CDS.136 | -
D glyceraldehyde 3 phosphate NAD plus oxidoreductase phosphorylating | Phosphate + Nicotinamide adenine dinucleotide + Glyceraldehyde 3-phosphate <=> H+ + Nicotinamide adenine dinucleotide - reduced + 3-Phospho-D-glyceroyl phosphate | cytosol | 1.2.1.12, 1.2.1.59 | Limosilactobacillus_ingluviei_MAG_02__testmultiplegenomes.RAST.CDS.133 | -
ATP 3 phospho D glycerate 1 phosphotransferase | ATP + 3-Phospho-D-glycerate <=> ADP + 3-Phospho-D-glyceroyl phosphate | cytosol | 2.7.2.3 | Limosilactobacillus_ingluviei_MAG_02__testmultiplegenomes.RAST.CDS.134 | -
2 Phospho D glycerate 2 3 phosphomutase | D-Glycerate 2-phosphate <=> 3-Phospho-D-glycerate | cytosol | 5.4.2.1, 5.4.2.11, 5.4.2.12 | Limosilactobacillus_ingluviei_MAG_02__testmultiplegenomes.RAST.CDS.293 or Limosilactobacillus_ingluviei_MAG_02__testmultiplegenomes.RAST.CDS.349 | -
D glucose 1 epimerase | D-Glucose <=> glc_bD | cytosol | 5.1.3.3 | Limosilactobacillus_ingluviei_MAG_02__testmultiplegenomes.RAST.CDS.1146 | -

Subsystem: Glycolysis / Gluconeogenesis